A KEGG organism pathway
Organism: Treponema pallidum subsp. pallidum Chicago (Prokaryotes > Bacteria > Spirochaetota > Treponema)
Genes are placed on KEGG's reference pathway by orthology. The organism may not use every step.

Reaction sequence 1 (genes listed for only part of it):
(1) alpha-D-Glucose => alpha-D-Glucose 6-phosphate. ATP + alpha-D-Glucose <=> ADP + alpha-D-Glucose 6-phosphate (R01786, EC 2.7.1.1). Catalysed by hexokinase: TPChic_0505.
(2) alpha-D-Glucose 6-phosphate <=> D-Fructose 6-phosphate (R13199, EC 5.3.1.9). Catalysed by glucose-6-phosphate isomerase: pgi (TPChic_0475).
(3) D-Fructose 6-phosphate => D-Fructose 1,6-bisphosphate. ATP + D-Fructose 6-phosphate <=> ADP + D-Fructose 1,6-bisphosphate (R00756, EC 2.7.1.11). Catalysed by 6-phosphofructokinase 1: TPChic_0108.
(4) D-Fructose 1,6-bisphosphate <=> Glycerone phosphate + D-Glyceraldehyde 3-phosphate (R01068, EC 4.1.2.13). Catalysed by fructose-bisphosphate aldolase, class II: fba (TPChic_0662).
(5) Glycerone phosphate <=> D-Glyceraldehyde 3-phosphate. D-Glyceraldehyde 3-phosphate <=> Glycerone phosphate (R01015, EC 5.3.1.1). Catalysed by triosephosphate isomerase (TIM): tpiA (TPChic_0537).
(6) D-Glyceraldehyde 3-phosphate <=> 3-Phospho-D-glyceroyl phosphate. D-Glyceraldehyde 3-phosphate + Orthophosphate + NAD+ <=> 3-Phospho-D-glyceroyl phosphate + NADH + H+ (R01061, EC 1.2.1.12). Catalysed by glyceraldehyde 3-phosphate dehydrogenase (phosphorylating): gap (TPChic_0844).
(7) 3-Phospho-D-glyceroyl phosphate <=> 3-Phospho-D-glycerate. ATP + 3-Phospho-D-glycerate <=> ADP + 3-Phospho-D-glyceroyl phosphate (R01512, EC 2.7.2.3). Catalysed by phosphoglycerate kinase: pgk (TPChic_0538).
(8) 3-Phospho-D-glycerate <=> 2-Phospho-D-glycerate. 2-Phospho-D-glycerate <=> 3-Phospho-D-glycerate (R01518, EC 5.4.2.11). Catalysed by 2,3-bisphosphoglycerate-dependent phosphoglycerate mutase: TPChic_0168.
(9) 2-Phospho-D-glycerate <=> Phosphoenolpyruvate. 2-Phospho-D-glycerate <=> Phosphoenolpyruvate + H2O (R00658, EC 4.2.1.11). Catalysed by enolase 1/2/3: eno (TPChic_0817).
(10) Phosphoenolpyruvate => Pyruvate. Reaction R00200. No gene is listed for this step.

Reaction sequence 2 (genes listed for only part of it):
(1) Oxaloacetate => Phosphoenolpyruvate. GTP + Oxaloacetate <=> GDP + Phosphoenolpyruvate + CO2 (R00431, EC 4.1.1.32). Catalysed by phosphoenolpyruvate carboxykinase (GTP): TPChic_0122. Alternatively: ITP + Oxaloacetate <=> IDP + Phosphoenolpyruvate + CO2 (R00726, EC 4.1.1.32). Catalysed by phosphoenolpyruvate carboxykinase (GTP): TPChic_0122.
(2) Phosphoenolpyruvate <=> 2-Phospho-D-glycerate. Reaction R00658 (eno), as in step 9 of reaction sequence 1.
(3) 2-Phospho-D-glycerate <=> 3-Phospho-D-glycerate. Reaction R01518 (TPChic_0168), as in step 8 of reaction sequence 1.
(4) 3-Phospho-D-glycerate <=> 3-Phospho-D-glyceroyl phosphate. Reaction R01512 (pgk), as in step 7 of reaction sequence 1.
(5) 3-Phospho-D-glyceroyl phosphate <=> D-Glyceraldehyde 3-phosphate. Reaction R01061 (gap), as in step 6 of reaction sequence 1.
(6) D-Glyceraldehyde 3-phosphate <=> Glycerone phosphate. Reaction R01015 (tpiA), as in step 5 of reaction sequence 1.
(7) Glycerone phosphate + D-Glyceraldehyde 3-phosphate <=> D-Fructose 1,6-bisphosphate. Reaction R01068 (fba), as in step 4 of reaction sequence 1.
(8) D-Fructose 1,6-bisphosphate => D-Fructose 6-phosphate. Reaction R00762. No gene is listed for this step.

Further reactions:
  Pyruvate <=> Acetyl-CoA. 2 Reduced ferredoxin + Acetyl-CoA + CO2 + 2 H+ <=> 2 Oxidized ferredoxin + Pyruvate + CoA (R01196, EC 1.2.7.1). Catalysed by pyruvate-ferredoxin/flavodoxin oxidoreductase: nifJ (TPChic_0939).
  beta-D-Glucose => beta-D-Glucose 6-phosphate. ATP + beta-D-Glucose <=> ADP + beta-D-Glucose 6-phosphate (R01600, EC 2.7.1.1). Catalysed by hexokinase: TPChic_0505.
  alpha-D-Glucose 6-phosphate <=> beta-D-Glucose 6-phosphate (R02739, EC 5.3.1.9). Catalysed by glucose-6-phosphate isomerase: pgi.
  alpha-D-Glucose 6-phosphate <=> beta-D-Fructose 6-phosphate (R02740, EC 5.3.1.9). Catalysed by glucose-6-phosphate isomerase: pgi.
  D-Fructose 6-phosphate <=> D-Fructose 1,6-bisphosphate. Diphosphate + D-Fructose 6-phosphate <=> Orthophosphate + D-Fructose 1,6-bisphosphate (R00764, EC 2.7.1.90). Catalysed by diphosphate-dependent phosphofructokinase: TPChic_0542.
  Pyruvate <=> Phosphoenolpyruvate. ATP + Pyruvate + Orthophosphate <=> AMP + Phosphoenolpyruvate + Diphosphate (R00206, EC 2.7.9.1). Catalysed by pyruvate, orthophosphate dikinase: TPChic_0746.
  D-Glucose 1-phosphate <=> alpha-D-Glucose 6-phosphate (R00959, EC 5.4.2.2). Catalysed by phosphoglucomutase: TPChic_0642.

This pathway is Glycolysis / Gluconeogenesis - Treponema pallidum subsp. pallidum Chicago.
KEGG pathway tph00010
Class: Metabolism > Carbohydrate metabolism

Modules complete in this genome:
  Pyruvate oxidation, pyruvate => acetyl-CoA (M00307)
